Vitamin B12 metabolism in Streptococcus pneumoniae GA17301
Subsystem of AGORA2 Streptococcus pneumoniae GA17301, a genome-scale metabolic model of Streptococcus pneumoniae GA17301, version 2.01. It holds 11 reactions and 1 gene.

reaction | equation | compartment | EC | gene rule | PMID
adenosylcobyric acid synthase (glutamine-hydrolysing) | Adenosyl cobyrinate diamide + 4 ATP + 4 L-glutamine + 4 H2O => adenosyl-cobyric acid + 4 ADP + 4 L-glutamate + 4 H+ + 4 phosphate | cytosol | 6.3.5.10 | 760785.3.1588.peg | -
Cobinamide adenyltransferase | ATP + Cobinamide + H+ <=> Adenosyl cobinamide + triphosphate(5-) | cytosol | 2.5.1.17 | - | -
Adenosyl cobinamide kinase | Adenosyl cobinamide + ATP => Adenosyl cobinamide phosphate + ADP + H+ | cytosol | 2.7.1.156 | - | -
Adenosyl cobinamide phosphate guanyltransferase | Adenosyl cobinamide phosphate + GTP + H+ => Adenosine-GDP-cobinamide + Diphosphate | cytosol | 2.7.1.156 | - | -
Adenosylcobalamin 5-phosphate synthase | Adenosine-GDP-cobinamide + N1-(alpha-D-ribosyl)-5,6-dimethylbenzimidazole => Adenosylcobalamin + GMP + H+ | cytosol | 3.1.3.73 | - | -
Oxygen Independent coproporphyrinogen-III oxidase | 2 S-Adenosyl-L-methionine + Coproporphyrinogen III => 2 CO2 + 2 5-Deoxyadenosine + 2 L-methionine + Protoporphyrinogen IX | cytosol | 1.3.99.22 | - | -
protoporphyrinogen oxidase (anaerobic) | 3 Fumarate + Protoporphyrinogen IX => Protoporphyrin + 3 Succinate | cytosol | 1.3.3.4 | - | -
alpha-ribazole 5-phosphate phosphatase | N1-(5-Phospho-alpha-D-ribosyl)-5,6-dimethylbenzimidazole + H2O => phosphate + N1-(alpha-D-ribosyl)-5,6-dimethylbenzimidazole | cytosol | 3.1.3.- | - | -
uroporphyrinogen methyltransferase | 2 S-Adenosyl-L-methionine + Uroporphyrinogen III => 2 S-Adenosyl-L-homocysteine + dihydrosirohydrochlorin + H+ | cytosol | 2.1.1.107 | - | -
sirohydrochlorin dehydrogenase (NAD) | dihydrosirohydrochlorin + NAD+ => H+ + NADH + sirohydrochlorin | cytosol | 1.3.1.76, 2.1.1.107 | - | -
sirohydrochlorin ferrochelatase | Fe2+ + sirohydrochlorin => 3 H+ + Siroheme | cytosol | 2.1.1.107, 1.3.1.76, 4.99.1.4 | - | -